Phosphonate and phosphinate metabolism in Starkeya novella (strain ATCC 8093 / DSM 506 / CCM 1077 / IAM 12100 / NBRC 12443 / NCIB 9113)
Subsystem of Path2Models BMID000000140370, a genome-scale metabolic model of Starkeya novella (strain ATCC 8093 / DSM 506 / CCM 1077 / IAM 12100 / NBRC 12443 / NCIB 9113). It holds 7 reactions and 13 genes.
The model assigns no subsystems; reactions are grouped by the KEGG pathway of their KEGG reaction, so a group may be only a fragment of its pathway. Arrows are two-way because the pipeline did not curate directions.

- H2O + hydrogen phosphonatoacetate(2-) <=> H(+) + acetate + phosphate in the intracellular. Phosphonoacetate phosphonohydrolase (EC 3.11.1.2), encoded by Snov_2389.
- H2O + phosphonoacetaldehyde <=> H(+) + acetaldehyde + phosphate in the intracellular. 2-Phosphonoacetaldehyde phosphonohydrolase (EC 3.11.1.1), encoded by Snov_4455 or MetaCyc_GCS4_4505_MONOMER.
- H(+) + CoA + N-acetyl demethylphosphinothricin <=> acetyl-CoA(4-) + demethyl-phosphinothricin in the intracellular. acetyl-CoA:demethylphosphinothricin N-acetyltransferase (EC 2.3.1.-), encoded by Snov_3627 or Snov_4389.
- H(+) + methylphosphonate + ATP <=> alpha-D-ribose 1-methylphosphonate 5-triphosphate + adenine in the intracellular. RXN0-6732.c (EC 2.7.8.37), encoded by Snov_2503 or Snov_2506 or Snov_2507 or Snov_2508.
- 2 H(+) + diphosphate(3-) + alpha-D-ribose 1-methylphosphonate 5-phosphate <=> alpha-D-ribose 1-methylphosphonate 5-triphosphate + H2O in the intracellular. RXN0-6733.c (EC 3.6.1.63), encoded by Snov_2502 or Snov_3936.
- alpha-D-ribose 1-methylphosphonate 5-phosphate <=> kegg_C20440 + methane in the intracellular. alpha-D-Ribose 1-methylphosphonate 5-phosphate <=> alpha-D-Ribose-1,2-cyclic-phosphate-5-phosphate + Methane (EC 4.7.1.1), encoded by Snov_2505.
- kegg_C20440 + H2O <=> alpha-D-ribose 1,5-bisphosphate in the intracellular. alpha-D-Ribose-1,2-cyclic-phosphate-5-phosphate + H2O <=> D-Ribose 1,5-bisphosphate (EC 3.1.4.55), encoded by Snov_1774.

Genes: Snov_2389, Snov_4455, MetaCyc_GCS4_4505_MONOMER, Snov_3627, Snov_4389, Snov_2503, Snov_2506, Snov_2507, Snov_2508, Snov_2502, Snov_3936, Snov_2505, Snov_1774